# Glyoxylate and dicarboxylate metabolism - Staphylococcus aureus subsp. aureus M013 (CA-MRSA)
KEGG pathway suu00630
Organism: Staphylococcus aureus subsp. aureus M013 (CA-MRSA) (Prokaryotes > Bacteria > Bacilli > Staphylococcus)
Derived from the reference map by orthology, which does not show that the pathway is active here.
Only part of this genome's gene assignments is listed here.
Class: Metabolism > Carbohydrate metabolism

Reactions:
* Acetyl-CoA => Acetoacetyl-CoA. 2 Acetyl-CoA <=> CoA + Acetoacetyl-CoA (R00238, EC 2.3.1.9). Catalysed by acetyl-CoA C-acetyltransferase: M013TW_0333, M013TW_0563.
* Hydrogen peroxide => Oxygen. 2 Hydrogen peroxide <=> Oxygen + 2 H2O (R00009, EC 1.11.1.6). Catalysed by catalase: M013TW_1282.
* Glycine => Ammonia. Glycine + Tetrahydrofolate + NAD+ <=> 5,10-Methylenetetrahydrofolate + Ammonia + CO2 + NADH + H+ (R01221, EC 1.4.1.27). Catalysed by dihydrolipoyl dehydrogenase: lpdA (M013TW_1028), lpdA (M013TW_1534); glycine cleavage system T protein (aminomethyltransferase): gcvT (M013TW_1552); glycine cleavage system H protein: gcvH (M013TW_0798).
* Citrate <=> cis-Aconitate. Citrate <=> cis-Aconitate + H2O (R01325, EC 4.2.1.3). Catalysed by aconitate hydratase A / 2-methylisocitrate dehydratase: acnA (M013TW_1297).
* cis-Aconitate <=> Isocitrate. Isocitrate <=> cis-Aconitate + H2O (R01900, EC 4.2.1.3). Catalysed by aconitate hydratase A / 2-methylisocitrate dehydratase: acnA.
* L-Glutamate => L-Glutamine. ATP + L-Glutamate + Ammonia <=> ADP + Orthophosphate + L-Glutamine (R00253, EC 6.3.1.2). Catalysed by glutamine synthetase: glnA (M013TW_1250).
* D-Glycerate => 2-Phospho-D-glycerate. D-Glycerate + ATP <=> 2-Phospho-D-glycerate + ADP (R08572, EC 2.7.1.165). Catalysed by glycerate 2-kinase: M013TW_0729, M013TW_2395.
